1311.625 (emmamglass/ProbioticsAndWomensHealth): Reactions with no subsystem
Organism: Streptococcus agalactiae
82 reactions and 89 genes.
The model names genes by KEGG entries, such as sagt:GBSCOH1_1084. These are probably homologs, not this organism's own genes.

1. Purine-Nucleoside:Phosphate Ribosyltransferase, EC 2.4.2.1
   Purine + Ribose 1-phosphate -> Nebularine + Phosphate  (cytosol)
   Genes: sagt:GBSCOH1_1084 or sag:SAG1180

2. 2-dehydro-L-idonate:NADP+ 5-oxidoreductase, EC 1.1.1.274
   2-Dehydro-D-galactonate + NADP <-> NADPH + 2,5-diketo-D-gluconate + H+  (cytosol)
   Genes: sace:GIY23_21310 or plul:FOB45_24270

3. Udp-Glucose:1,2-Diacyl-3-O-(Alpha-D-Glucopyranosyl)-Sn-Glycerol (1->2) Glucosyltransferase, EC 2.4.1.208
   1,2-Diacyl-3-O-(alpha-D-glucopyranosyl)-sn-glycerol + UDP-glucose <-> Glcalpha1->2Glcalpha1->3acyl2Gro + UDP  (cytosol)
   Genes: sagt:GBSCOH1_0636 or abae:CL176_09770

4. N-Acetylmuramoyl-Ala amidohydrolase, EC 3.5.1.28
   N-Acetylmuramoyl-Ala + H2O <-> N-Acetyl-D-muramoate + L-Alanine  (cytosol)
   Genes: aun:AWM73_00700 or srq:SR187_6300 or sip:N597_08650 or aeq:AEQU_1161 or scg:SCI_1345 or cdj:BFC22_03470 or aoe:Clos_2439 or micg:GJV80_20440 or stn:STND_1949

5. Protein biosynthesis
   0.05 L-Tryptophan + 0.5 L-Alanine + 0.25 L-Arginine + 0.5 L-Asparagine + 0.5 L-Aspartate + 0.05 L-Cysteine + 0.25 L-Glutamine + 0.5 L-Glutamate + 0.5 Glycine + 0.05 L-Histidine + 0.5 L-Isoleucine + 0.5 L-Leucine + 0.5 L-Lysine + 0.25 L-Methionine + 0.5 L-Phenylalanine + 0.25 L-Proline + 0.5 L-Serine + 0.5 L-Threonine + 0.25 L-Tyrosine + 0.5 L-Valine + H2O + 20 ATP -> Protein biosynthesis + 20 ADP + 20 Phosphate  (cytosol)

6. Biomass Reaction
   0.4 Protein biosynthesis + 0.15 RNA transcription + 0.05 DNA replication + 0.05 Lipid + 0.2 Cofactor Pool + 20 H2O + 20 ATP -> Biomass + 20 ADP + 20 Phosphate  (cytosol)

7. Atp:L-Selenomethione S-Adenosyltransferase, EC 2.5.1.6
   Selenomethionine + H2O + ATP <-> Se-Adenosylselenomethionine + Phosphate + PPi + H+  (cytosol)
   Genes: sezo:SeseC_00892 or sagt:GBSCOH1_0756

8. glutathione-disulfide reductase, EC 1.8.1.7
   NADH + H+ + Oxidized glutathione <-> NAD + 2 GSH  (cytosol)
   Genes: sagt:GBSCOH1_1236 or llm:llmg_2331

9. Monocarboxylic acid amide amidohydrolase, EC 3.5.1.4
   Monocarboxylic acid amide + H2O <-> Carboxylic acid + NH3  (cytosol)
   Genes: sag:SAG1611 or vei:Veis_0353 or sagt:GBSCOH1_1335 or lagg:B0E33_10030

10. Pled, EC 2.7.7.65
   2 GTP <-> cdiGMP + 2 PPi + 2 H+  (cytosol)
   Genes: eaa:I862_02625 or anb:ANA_C11942 or marn:LN42_03890 or caby:Cabys_1654 or tjr:TherJR_1765 or nam:NAMH_1049 or pbj:VN24_15505 or mthr:MSTHT_0740 or acp:A2cp1_1566 or twi:Thewi_2388 or gba:J421_2715 or asoc:CB4_03438 or afl:Aflv_1936

11. CTP:tRNA cytidylyltransferase, EC 2.7.7.72
   tRNA with a 3' cytidine + CTP <-> tRNA with a 3' CC + PPi + H+  (cytosol)
   Genes: cni:Calni_0967 or sagt:GBSCOH1_1202

12. ATP:tRNA adenylyltransferase, EC 2.7.7.72
   tRNA with a 3' CC + ATP <-> tRNA with a 3' CCA end + PPi + H+  (cytosol)
   Genes: cni:Calni_0967 or sagt:GBSCOH1_1202

13. ATP:adenylylsulfate 3'-phosphotransferase, EC 2.7.1.25
   Adenylylselenate + ATP <-> 3'-Phosphoadenylylselenate + ADP + H+  (cytosol)
   Genes: mym:A176_004709 or xau:Xaut_1400 or fer:FNB15_04195 or cfm:BJL90_12025 or rpd:RPD_1153 or gur:Gura_3828

14. tRNA-guanine:queuine tRNA-ribosyltransferase, EC 2.4.2.29
   Base Q + tRNA guanine <-> tRNA queuine + Guanine  (cytosol)
   Genes: psf:PSE_3210 or sags:SaSA20_0362

15. 3'(2'),5'-BISPHOSPHATE-NUCLEOTIDASE-RXN, EC 3.1.3.7
   Adenosine 3-5-bisphosphate + H2O -> Phosphate + AMP  (cytosol)
   Genes: kst:KSMBR1_2007 or dal:Dalk_2742 or sagt:GBSCOH1_0522 or cdc:CD196_1175

16. 6-Phospho-Beta-D-Glucosyl-(1->4)-D-Glucose 6-Phosphoglucohydrolase, EC 3.2.1.86
   cellobiose 6-phoshate + H2O <-> beta-D-Glucose + beta-D-Glucose 6-phosphate  (cytosol)
   Genes: sagt:GBSCOH1_1009 or sof:NCTC11214_02786 or sagt:GBSCOH1_0718

17. Udp Glucose Nad 6 Oxidoreductase
   H2O + NAD + UDP-glucose -> UDPglucuronate + NADH + 4 H+  (cytosol)
   Genes: sst:SSUST3_0748

18. Alpha-D-Glucuronate:N-Acetyl-Beta-D-Galactosaminyl-(1->4)-Beta-D-Glucuronosyl-Proteoglycan 3-Beta-Glucuronosyltransferase, EC 2.4.1.226
   N-Acetyl-beta-D-galactosaminyl-(1->4)-beta-D- glucuronosylproteoglycan + UDPglucuronate <-> beta-D-Glucuronosyl-(1->3)-N-acetyl-beta-D-galactosaminyl-(1->4)- beta-D-glucuronosylproteoglycan + UDP  (cytosol)
   Genes: this:HZT40_01845

19. precorrin-6Y C5,15-methyltransferase (decarboxylating), EC 2.1.1.132
   Cobalt-precorrin 6B + 2 S-Adenosyl-L-methionine <-> Cobalt-precorrin 8 + CO2 + 2 S-Adenosyl-homocysteine + H+  (cytosol)
   Genes: mig:Metig_1024 or mfe:Mefer_0878 or step:IC006_1623

20. ATP:N-acetyl-D-glucosamine 1-phosphotransferase, EC 2.7.1.162
   ATP + N-Acetyl-beta-D-glucosamine <-> 2-acetamido-2-deoxy-1-O-phosphonato-alpha-D-glucopyranose + ADP + H+  (cytosol)
   Genes: sgn:SGRA_0649

21. Cyanoglycoside glucohydrolase, EC 3.2.1.21
   Cyanoglycoside + H2O <-> Cyanohydrin + D-Glucose  (cytosol)
   Genes: now:GBF35_11770

22. rxn03282, EC 1.1.1.1
   5beta-Cholestane-3alpha,7alpha,26-triol + NAD <-> 3alpha,7alpha-Dihydroxy-5beta-cholestan-26-al + NADH + H+  (cytosol)
   Genes: std:SPPN_10495 or sag:SAG0428

23. acetyl-CoA:phosphinothricin N-acetyltransferase, EC 2.3.1.183
   L-2-Amino-4-(hydroxymethylphosphinyl)butanoate + Acetyl-CoA <-> N-Acetylphinothricin + CoA + H+  (cytosol)
   Genes: ag:CAA35093

24. dTDPglucose 4-epimerase, EC 5.1.3.2
   dTDPglucose <-> dTDP-galactose  (cytosol)
   Genes: sak:SAK_1882 or erf:FIU90_05980

25. UDP-glucose:ditrans,octacis-undecaprenyl-phosphate glucose phosphotransferase, EC 2.7.8.31
   (2Z,6Z,10Z,14Z,18Z,22Z,26Z,30Z,34E,38E)-3,7,11,15,19,23,27,31,35,39,43-undecamethyltetratetraconta-2,6,10,14,18,22,26,30,34,38,42-undecaen-1-yl phosphate + UDP-glucose <-> alpha-D-Glucopyranosyl-diphospho-ditrans,octacis-undecaprenol + UMP  (cytosol)
   Genes: pbor:BSF38_00473

26. R05617_c
   14 Farnesylfarnesylgeraniol + 37 1-4-Dihydroxy-2-naphthoate <-> 27 CO2 + 14 PPi + 135 H+ + 47 2dmmq7  (cytosol)
   Genes: sag:SAG1744

27. Dihydrolipoamide Dehydrogenase, EC 1.8.1.4
   Dihydrolipoamide + NAD <-> NADH + H+ + Lipoamide  (cytosol)
   Genes: ckn:Calkro_1927 or sag:SAG0881

28. PYRUVATEDECARB-RXN, EC 1.2.4.1
   Lipoamide + Pyruvate + H+ -> S-Acetyldihydrolipoamide + CO2  (cytosol)
   Genes: sag:SAG0879 or sag:SAG0878

29. 3-Methyl-2-Oxobutanoate:Lipoamide Oxidoreductase(Decarboxylating And Acceptor-2-Methylpropanoylating), EC 1.2.4.4
   H+ + 3-Methyl-2-oxobutanoate + Lipoamide -> S-(2-Methylpropionyl)-dihydrolipoamide + CO2  (cytosol)
   Genes: vbs:EGM51_15505

30. 2-oxoisovalerate dehydrogenase, putative / 3-methyl-2-oxobutanoate dehydrogenase, putative / branched-chain alpha-keto acid dehydrogenase E1 alpha subunit, putative, EC 1.2.4.4
   2-Oxo-3-methylvalerate + H+ + Lipoamide <-> S-(2-Methylbutanoyl)-dihydrolipoamide + CO2  (cytosol)
   Genes: vbs:EGM51_15505

31. Methanol Hydrogen Peroxide Oxidoreductase, EC 1.11.1.21, 1.11.1.6, 1.11.1.7
   H2O2 + Methanol -> Formaldehyde + 2 H2O  (cytosol)
   Genes: rsa:RSal33209_0845

32. Udp-N-Acetyl-D-Galactosamine:D-Glucuronyl-N-Acetyl-1,3-Beta-D-Galactosaminylproteoglycan Beta-1,4-N-Acetylgalactosaminyltransferase, EC 2.4.1.175
   D-Glucuronyl-N-acetyl-1,3-beta-D-galactosaminylproteoglycan + UDP-N-acetyl-D-galactosamine <-> N-Acetyl-beta-D-galactosaminyl-1,4-beta-D-glucuronyl-N-acetyl-1,3- beta-D-galactosaminylproteoglycan + UDP  (cytosol)
   Genes: this:HZT40_01845

33. 4-(phosphonooxy)threonine:NAD oxidoreductase, EC 1.1.1.262
   NAD + 4-(Phosphonooxy)-threonine -> NADH + CO2 + 3-Amino-2-oxopropyl phosphate  (cytosol)
   Genes: rhj:HZY79_12550

34. Reduced-Riboflavin:Nad+ Oxidoreductase, EC 1.5.1.30, 1.5.1.41
   NADH + 2 H+ + Riboflavin <-> Reduced riboflavin + NAD  (cytosol)
   Genes: lpw:LpgJCM5343_16810

35. Fadh2:Nad+ Oxidoreductase, EC 1.5.1.37
   NADH + FAD + H+ <-> FADH2 + NAD  (cytosol)
   Genes: lpw:LpgJCM5343_16810

36. (S)-2-Acetolactate pyruvate-lyase (carboxylating), EC 2.2.1.6
   Pyruvate + 2-Hydroxyethyl-ThPP <-> TPP + (2S)-2-hydroxy-2-methyl-3-oxobutanoate  (cytosol)
   Genes: sagt:GBSCOH1_1098

37. (S)-2-Aceto-2-hydroxybutanoate pyruvate-lyase (carboxylating), EC 2.2.1.6
   2-Oxobutyrate + 2-Hydroxyethyl-ThPP <-> 2-Aceto-2-hydroxybutanoate + TPP  (cytosol)
   Genes: sagt:GBSCOH1_1098

38. 2-Acetolactate pyruvate-lyase (carboxylating), EC 2.2.1.6
   Pyruvate + 2-Hydroxyethyl-ThPP <-> TPP + ALCTT  (cytosol)
   Genes: sagt:GBSCOH1_1098

39. Lumped Isoleucine Synthesis, EC 1.1.1.86, 4.2.1.9
   NADPH + H+ + 2-Aceto-2-hydroxybutanoate <-> H2O + NADP + 3MOP  (cytosol)

40. Hydrogen Sulfide Nadp Oxidoreductase
   3 H2O + NADP + H2S <-> NADPH + 5 H+ + Sulfite  (cytosol)
   Genes: git:C6V83_07625

41. O3-Acetyl-L-serine acetate-lyase (adding hydrogen sulfide), EC 2.5.1.47, 2.5.1.49
   H2S2O3 + O-Acetyl-L-serine + trdrd <-> Acetate + H+ + Sulfite + L-Cysteine + trdox  (cytosol)
   Genes: mbry:B1812_01580 or sagt:GBSCOH1_0315

42. 2'-Deoxyribonucleoside Triphosphate:Oxydized-Thioredoxin 2'-Oxidoreductase, EC 1.17.4.2
   2'-Deoxyribonucleoside triphosphate + H2O + trdox <-> Ribonucleoside triphosphate + trdrd  (cytosol)
   Genes: cst:CLOST_2257

43. Fructokinase, EC 2.7.1.1, 2.7.1.4
   ATP + D-Fructose <-> ADP + H+ + D-fructose-6-phosphate  (cytosol)
   Genes: sag:SAG1689

44. [enzyme]-S-sulfanylcysteine:tRNA-uridine sulfurtransferase(ATP-hydrolysing), EC 2.8.1.4
   tRNA uridine + C15812 + ATP <-> tRNA containing s2U + C15811 + PPi + AMP  (cytosol)
   Genes: sag:SAG2144

45. Acylphosphatase, EC 3.6.1.7
   H2O + 1,3-Bisphospho-D-glycerate -> Phosphate + H+ + 3-Phosphoglycerate  (cytosol)
   Genes: sag:SAG1607

46. NADH:(quinone-acceptor) oxidoreductase, EC 1.6.5.2
   Vitamin K + NADH + H+ <-> Reduced Vitamin K + NAD  (cytosol)
   Genes: apak:AP3564_02830

47. Alpha-Amylase, Amy3, Putative / 1,4-Alpha-D-Glucan Glucanohydrolase, Putative, EC 3.2.1.1
   Starch <-> Dextrin  (cytosol)
   Genes: sagt:GBSCOH1_0635

48. 4-Carboxy-4-hydroxy-2-oxoadipate hydro-lyase, EC 4.2.1.80
   4-Carboxy-4-hydroxy-2-oxoadipate <-> 4-Carboxy-2-oxo-3-hexenedioate + H2O  (cytosol)
   Genes: ebw:BWG_0239

49. Sodium Pump, EC 3.6.3.9, 7.2.2.l
   H2O [extracellular] + 2 K+ [extracellular] + 3 Na+ [extracellular] + ATP [cytosol] <-> 2 K+ [cytosol] + 3 Na+ [cytosol] + ADP [cytosol] + Phosphate [cytosol] + H+ [cytosol]

50. Protoporphyrinogen oxidase, EC 1.3.3.4
   3 O2 + 6 H+ + ProtoporphyrinogenIX <-> Protoporphyrin + 6 H2O  (cytosol)

51. protoporphyrinogen oxidase anaerobic
   ProtoporphyrinogenIX <-> 6 H+ + Protoporphyrin  (cytosol)

52. Cofactor Pool
   0.005 Mn2+ + 0.005 Mg + 0.005 Ca2+ + 0.005 BIOT + 0.005 PAN + 0.005 Pyridoxol + 0.005 Folate + 0.005 Nicotinamide + 0.005 ABEE + 0.005 Riboflavin + 0.005 Thiamin + 0.005 Co2+ + 0.005 Na+ + 0.005 Fe2+ + 0.005 K+ + 0.005 Cl- + 0.005 Acetyl-CoA + 0.0005 CoA + 0.0005 FAD + 0.005 NAD + 0.005 NADH + 0.005 NADP + 0.005 NADPH + 0.005 ATP + 0.005 ADP + 0.5 Phosphate + 0.005 PPi + 0.005 GTP + 0.005 GDP -> Cofactor Pool  (cytosol)

53. L-lysine:oxygen 6-oxidoreductase (deaminating), EC 1.4.3.20
   H2O + O2 + L-Lysine <-> 2-Aminoadipate 6-semialdehyde + NH3 + H2O2  (cytosol)

54. Fatty acid oxidation (octadecanoate)
   8 NADH + PPi + AMP + 9 Acetyl-CoA + 9 H+ + 8 FADH2 -> 8 H2O + ATP + 8 NAD + 9 CoA + 8 FAD + ocdca  (cytosol)

55. Lysophospholipase L2 (2-acylglycerophosphotidate, n-C18:0), EC 3.1.1.5
   2-octadecanoyl-sn-glycerol 3-phosphate + H2O <-> ocdca + 2 H+ + Glycerol-3-phosphate  (cytosol)

56. Glycerol-3-Phosphate: Acyl-Coa Acyltransferase (16:0), EC 2.3.1.15
   H+ + Glycerol-3-phosphate + Palmitoyl-CoA <-> 1-hexadecanoyl-sn-glycerol 3-phosphate + CoA  (cytosol)

57. palmitoyl-1-acylglycerol-3-phosphate O-acyltransferase, EC 2.3.1.51
   Palmitoyl-CoA + 1-hexadecanoyl-sn-glycerol 3-phosphate <-> 1,2-dihexadecanoyl-sn-glycerol 3-phosphate + CoA  (cytosol)

58. diacylglycerol kinase (n-C16:0), EC 2.7.1.107
   ATP + 1,2-Diacyl-sn-glycerol dihexadecanoyl <-> ADP + 1,2-dihexadecanoyl-sn-glycerol 3-phosphate  (cytosol)

59. CDP-Diacylglycerol pyrophostatase (n-C16:0), EC 3.6.1.26
   CDP-1,2-dihexadecanoylglycerol + H2O <-> CMP + H+ + 1,2-dihexadecanoyl-sn-glycerol 3-phosphate  (cytosol)

60. glycerol-3-phosphate acyltransferase (C14:0), EC 2.3.1.15
   Glycerol-3-phosphate + Myristoyl-ACP <-> ACP + 1-tetradecanoyl-sn-glycerol 3-phosphate  (cytosol)

61. 1-tetradecanoyl-sn-glycerol 3-phosphate O-acyltransferase (n-C14:0), EC 2.3.1.51
   1-tetradecanoyl-sn-glycerol 3-phosphate + H+ + Myristoyl-ACP <-> 1,2-ditetradecanoyl-sn-glycerol 3-phosphate + ACP  (cytosol)

62. CDP-Diacylglycerol pyrophostatase (n-C14:0), EC 3.6.1.26
   CDP-1,2-ditetradecanoylglycerol + H2O <-> 1,2-ditetradecanoyl-sn-glycerol 3-phosphate + CMP + H+  (cytosol)

63. diacylglycerol kinase (n-C14:0), EC 2.7.1.107
   1,2-Diacyl-sn-glycerol ditetradecanoyl + ATP <-> ADP + 1,2-ditetradecanoyl-sn-glycerol 3-phosphate  (cytosol)

64. Phosphatidylglycerol synthase (n-C16:0), EC 2.7.8.5
   Glycerol-3-phosphate + CDP-1,2-dihexadecanoylglycerol <-> CMP + Phosphatidylglycerophosphate dihexadecanoyl  (cytosol)

65. Lipid composition
   0.005 Phosphatidylglycerophosphate ditetradecanoyl + 0.005 Phosphatidylglycerophosphate dihexadecanoyl + 0.005 Phosphatidylglycerol dioctadecanoyl + 0.005 Diglucosyl-1,2 dipalmitoylglycerol + 0.005 Diglucosyl-1,2 dimyristoylglycerol + 0.005 Monoglucosyl-1,2 dipalmitoylglycerol + 0.005 Monoglucosyl-1,2 dimyristoylglycerol -> Lipid  (cytosol)

66. Phosphatidylglycerol synthase (n-C14:0), EC 2.7.8.5
   Glycerol-3-phosphate + CDP-1,2-ditetradecanoylglycerol <-> CMP + Phosphatidylglycerophosphate ditetradecanoyl  (cytosol)

67. Phospholipase A1 (phosphatidate, n-C18:0) (periplasm), EC 3.1.1.32
   1,2-dioctadecanoyl-sn-glycerol 3-phosphate + H2O <-> H+ + ocdca + 2-octadecanoyl-sn-glycerol 3-phosphate  (cytosol)

68. palmitoyl-UDP-glucosyltransferase (monoglucosyl)
   1,2-Diacyl-sn-glycerol dihexadecanoyl + UDP-glucose <-> Monoglucosyl-1,2 dipalmitoylglycerol + UDP  (cytosol)

69. palmitoyl-UDP-glucosyltransferase (diglucosyl)
   UDP-glucose + Monoglucosyl-1,2 dipalmitoylglycerol <-> Diglucosyl-1,2 dipalmitoylglycerol + UDP  (cytosol)

70. RNA transcription
   0.5 CTP + 0.5 UTP + 2 ATP + 0.5 GTP + H2O -> RNA transcription + 2 ADP + 2 Phosphate + PPi  (cytosol)

71. Methenyltetrahydrofolate cyclohydrolase, EC 3.5.4.9
   H2O + 5-Methyltetrahydrofolate -> 4 H+ + 10-Formyltetrahydrofolate  (cytosol)

72. myristoyl-UDP-glucosyltransferase (monoglucosyl)
   UDP-glucose + 1,2-Diacyl-sn-glycerol ditetradecanoyl <-> UDP + Monoglucosyl-1,2 dimyristoylglycerol  (cytosol)

73. myristoyl-UDP-glucosyltransferase (diglucosyl)
   Monoglucosyl-1,2 dimyristoylglycerol + UDP-glucose <-> Diglucosyl-1,2 dimyristoylglycerol + UDP  (cytosol)

74. Hydrogen selenide:NADP+ oxidoreductase, EC 1.8.1.2
   3 H2O + 3 NADPH + Selenide <-> 3 NADP + 10 H+ + Selenite  (cytosol)

75. DNA replication
   dATP + 0.5 dCTP + TTP + 0.5 dGTP + 4 ATP + H2O -> DNA replication + 4 ADP + 4 Phosphate + PPi  (cytosol)

76. rxn41598_c, EC 1.18.6.2
   40 H2O + 40 ATP + N2 + 12 Reduced-ferredoxins <-> 3 H2 + 40 ADP + 40 Phosphate + 2 NH3 + 26 H+ + 12 Oxidized-ferredoxins  (cytosol)

77. rxn40643_c, EC 1.14.14.47
   4 O2 + 2 L-Arginine + 4 H+ + 3 Reduced-flavodoxins <-> 2 NO + 4 H2O + 2 Citrulline + 3 Oxidized-flavodoxins  (cytosol)

78. Acetyl-Coa Carboxylase (Biotin-Dependent), EC 6.4.1.2
   Carboxybiotin-carboxyl-carrier protein + Acetyl-CoA <-> Holo-[carboxylase] + Malonyl-CoA  (cytosol)
   Genes: sagt:GBSCOH1_0333 or sagr:SAIL_4330

79. B-Ketoacyl Synthetase (Palmitate, N-C16:0)
   14 NADPH + Acetyl-CoA + 20 H+ + 7 Malonyl-CoA -> 6 H2O + 14 NADP + 8 CoA + 7 CO2 + Palmitate  (cytosol)

80. biotin carboxylase, EC 6.3.4.14
   ATP + H2CO3 + Holo-[carboxylase] <-> ADP + Phosphate + H+ + Carboxybiotin-carboxyl-carrier protein  (cytosol)
   Genes: sagl:GBS222_0108

81. cardiolipin hydrolase (periplasm, n-C18:0)
   cardiolipin tetraoctadecanoyl + H2O <-> Phosphatidylglycerol dioctadecanoyl + 1,2-dioctadecanoyl-sn-glycerol 3-phosphate  (cytosol)

82. cardiolipin synthase (periplasmic, n-C18:0)
   2 Phosphatidylglycerol dioctadecanoyl <-> Glycerol + cardiolipin tetraoctadecanoyl  (cytosol)